AGORA2 Lactobacillus plantarum 16: Fructose and mannose metabolism
Organism: Lactobacillus plantarum 16
21 reactions and 36 genes.
Reactions are grouped by the subsystem they have in other AGORA2 strains.

reaction | equation | compartment | EC | gene rule | PMID
ATP:D-allose 6-phosphotransferase | D-Allose + ATP ⇌ ADP + D-Allose 6-phosphate + proton | cytoplasm | - | WP_015641115.1 | -
ATP:erythritol 4-phosphotransferase | ATP + Erythritol ⇌ ADP + D-Erythritol 4-phosphate | cytoplasm | - | glpK or LP16_RS03290 or LP16_RS01595 or WP_003645802.1 | -
Fucokinase | ATP + L-fucose → ADP + L-Fucose 1-phosphate + proton | cytoplasm | 2.7.1.52 | WP_015380517.1 or LP16_RS08155 | -
Hexokinase (D-Mannose:ATP) | ATP + D-Mannose → ADP + proton + D-Mannose 6-phosphate | cytoplasm | 2.7.1.1, 2.7.1.7 | - | -
Mannose-6-Phosphate Isomerase | D-Mannose 6-phosphate ⇌ D-Fructose 6-phosphate | cytoplasm | 5.3.1.8 | LP16_RS09475 or WP_015640662.1 | -
ADP:D-fructose-6-phosphate 1-phosphotransferase | ADP + D-Fructose 6-phosphate ⇌ AMP + D-Fructose 1,6-bisphosphate + proton | cytoplasm | - | LP16_RS08925 or LP16_RS14060 or WP_003646227.1 or rbsK | -
ITP:D-fructose-6-phosphate 1-phosphotransferase | D-Fructose 6-phosphate + ITP(3-) ⇌ D-Fructose 1,6-bisphosphate + proton + IDP(3-) | cytoplasm | - | LP16_RS05200 or LP16_RS04045 | -
D-Fructose-6-phosphate D-erythrose-4-phosphate-lyase | D-Fructose 6-phosphate + hydrogenphosphate → Acetyl phosphate + D-Erythrose 4-phosphate + Water | cytoplasm | 4.1.2.22 | LP16_RS10530 or LP16_RS13880 | -
mannitol-1-phosphate 5-dehydrogenase | D-Mannitol 1-phosphate + Nicotinamide adenine dinucleotide ⇌ D-Fructose 6-phosphate + proton + Nicotinamide adenine dinucleotide - reduced | cytoplasm | 1.1.1.17 | LP16_RS01030 or C7M33_RS07330 or LP16_RS01030 or C7M33_RS07330 | -
sorbitol-6-phosphate dehydrogenase | Nicotinamide adenine dinucleotide + D-Sorbitol 6-phosphate ⇌ D-Fructose 6-phosphate + proton + Nicotinamide adenine dinucleotide - reduced | cytoplasm | 1.1.1.140 | C7M33_RS06160 or LP16_RS14045 or C7M33_RS06160 or LP16_RS14045 | -
UTP:D-Fructose-6-Phosphate 1-Phosphotransferase | D-Fructose 6-phosphate + UTP → D-Fructose 1,6-bisphosphate + proton + UDP | cytoplasm | - | LP16_RS05200 or LP16_RS04045 | -
Alpha-galactosidase (EC 3.2.1.22) | Water + mannotriose (beta-1,4) ⇌ D-Galactose + Melibiose | cytoplasm | 3.2.1.22 | LP16_RS13640 or WP_016527394.1 or WP_003646353.1 or LP16_RS00810 | -
Rhamnulose-1-phosphate aldolase | L-Rhamnulose 1-phosphate ⇌ Dihydroxyacetone phosphate + (S)-lactaldehyde | cytoplasm | 4.1.2.19 | LP16_RS13880 or LP16_RS10530 | -
D-Fructose 1-Phosphate D-Glyceraldehyde-3-Phosphate-Lyase | D-Fructose 1-phosphate ⇌ Dihydroxyacetone phosphate + D-Glyceraldehyde | cytoplasm | 4.1.2.13 | LP16_RS01420 | -
Triokinase | ATP + D-Glyceraldehyde → ADP + Glyceraldehyde 3-phosphate + proton | cytoplasm | 2.7.1.28 | LP16_RS09020 or LP16_RS12875 or WP_016527357.1 | -
D-Sorbitol Dehydrogenase (D-Fructose Producing) | Nicotinamide adenine dinucleotide + D-glucitol → D-Fructose + proton + Nicotinamide adenine dinucleotide - reduced | cytoplasm | 1.1.1.14, 1.1.1.15 | WP_049816388.1 | -
Hexokinase (D-Fructose:ATP) | ATP + D-Fructose → ADP + D-Fructose 6-phosphate + proton | cytoplasm | 2.7.1.1, 2.7.1.4 | - | -
Ketohexokinase | ATP + D-Fructose → ADP + D-Fructose 1-phosphate + proton | cytoplasm | 2.7.1.3 | LP16_RS03600 | -
xylose isomerase | D-glucose ⇌ D-Fructose | cytoplasm | 5.3.1.5 | LP16_RS10015 or C7M33_RS01700 | -
salicylaldehyde:NAD+ oxidoreductase | Water + Nicotinamide adenine dinucleotide + Salicylaldehyde ⇌ 2 proton + Nicotinamide adenine dinucleotide - reduced + Salicylic acid, o-Hydroxybenzoic acid | cytoplasm | - | C7M33_RS01970 or LP16_RS10275 or WP_016526836.1 | -
UTP:D-Tagatose 6-phosphate 1-phosphotransferase | D-Tagatose 6-phosphate + UTP ⇌ proton + D-Tagatose 1,6-biphosphate + UDP | cytoplasm | - | LP16_RS04045 or LP16_RS05200 | -